One subsystem of output_pathwaytools_ec042 (PaulineGHG/aucomana), a genome-scale metabolic model of an organism or community that the file does not name: 5 reactions and 8 genes.

reaction | equation | compartment | EC | gene rule | PMID
carbamoyl-phosphate synthase | 2 ATP + hydrogencarbonate + L-glutamine + H2O -> L-glutamate + carbamoyl phosphate + 2 ADP + phosphate + 2 H+ | cytosol | - | (EC042_0035) or (EC042_0034) | -
aspartate carbamoyltransferase | L-aspartate + carbamoyl phosphate <-> H+ + phosphate + N-carbamoyl-L-aspartate | cytosol | - | (EC042_3081) or (EC042_4723) or (EC042_4722) | -
dihydroorotase | (S)-dihydroorotate + H2O <-> H+ + N-carbamoyl-L-aspartate | cytosol | - | EC042_1129 | -
orotate phosphoribosyltransferase | orotidine 5'-phosphate + diphosphate <-> 5-phospho-α-D-ribose 1-diphosphate + orotate | cytosol | - | EC042_3948 | -
orotidine 5'-phosphate decarboxylase | H+ + orotidine 5'-phosphate -> CO2 + UMP | cytosol | - | EC042_1406 | -

Subsystem: UMP biosynthesis III